Gut microbiome atlas model msp_1160: Nicotinate and nicotinamide metabolism
Organism: [Clostridiaceae] bacterium CIM:MAG 987 / [Clostridium] sp. CAG:533 (metagenomic species pangenome msp_1160)
10 reactions.
The model file names no subsystems; reactions are grouped by the subsystem or pathway that their identifiers have in BiGG, VMH, KEGG or MetaCyc, so a group may be only a fragment of its pathway.

1. ATP:NAD+ 2'-phosphotransferase, EC 2.7.1.23
   ATP + NAD → NADP + ADP  (cytosol)

2. Nicotinamide-D-ribonucleotide amidohydrolase, EC 3.5.1.42
   H2O + Nicotinamide ribonucleotide → NH3 + Nicotinate ribonucleotide  (cytosol)

3. Nicotinate D-ribonucleotide:pyrophosphate phosphoribosyltransferase, EC 2.4.2.11
   PPi + Nicotinate ribonucleotide ⇌ H+ + PRPP + Niacin  (cytosol)

4. Nicotinate D-ribonucleoside:orthophosphate ribosyltransferase, EC 2.4.2.1
   Phosphate + Nicotinate D-ribonucleoside ⇌ Niacin + Ribose 1-phosphate  (cytosol)

5. N-Ribosylnicotinamide:orthophosphate ribosyltransferase, EC 2.4.2.1
   Phosphate + N-Ribosylnicotinamide ⇌ Nicotinamide + Ribose 1-phosphate  (cytosol)

6. ATP:nicotinamide-nucleotide adenylyltransferase, EC 2.7.7.1, 2.7.7.18
   ATP + Nicotinate ribonucleotide ⇌ PPi + Deamido-NAD  (cytosol)

7. Deamido-NAD+:L-glutamine amido-ligase (AMP-forming), EC 6.3.5.1
   H2O + ATP + L-Glutamine + Deamido-NAD → NAD + PPi + AMP + L-Glutamate  (cytosol)

8. Nicotinate D-ribonucleotide phosphohydrolase, EC 3.1.3.5
   H2O + Nicotinate ribonucleotide → Phosphate + H+ + Nicotinate D-ribonucleoside  (cytosol)

9. Nicotinamide ribonucleotide phosphohydrolase, EC 3.1.3.5
   H2O + Nicotinamide ribonucleotide → Phosphate + H+ + N-Ribosylnicotinamide  (cytosol)

10. quinolinate synthase, EC 2.5.1.72
   Glycerone-phosphate + Iminoaspartate → 2 H2O + Phosphate + H+ + Quinolinate  (cytosol)